# Cardiolipin Biosynthesis CL(14:0/14:0/18:2(9Z,11Z)/a-21:0) (SMP0273350)

Organism: Mus musculus
Category: Metabolite Pathway / Metabolic

## Summary
Cardiolipin (CL) is an important component of the inner mitochondrial membrane where it constitutes about 20% of the total lipid composition. It is essential for the optimal function of numerous enzymes that are involved in mitochondrial energy metabolism (Wikipedia). Cardiolipin biosynthesis occurs mainly in the mitochondria, but there also exists an alternative synthesis route for CDP-diacylglycerol that takes place in the endoplasmic reticulum. This second route may supplement this pathway. All membrane-localized enzymes are coloured dark green in the image. First, dihydroxyacetone phosphate (or glycerone phosphate) from glycolysis is used by the cytosolic enzyme glycerol-3-phosphate dehydrogenase [NAD(+)] to synthesize sn-glycerol 3-phosphate. Second, the mitochondrial outer membrane enzyme glycerol-3-phosphate acyltransferase esterifies an acyl-group to the sn-1 position of sn-glycerol 3-phosphate to form 1-acyl-sn-glycerol 3-phosphate (lysophosphatidic acid or LPA). Third, the enzyme 1-acyl-sn-glycerol-3-phosphate acyltransferase converts LPA into phosphatidic acid (PA or 1,2-diacyl-sn-glycerol 3-phosphate) by esterifying an acyl-group to the sn-2 position of the glycerol backbone. PA is then transferred to the inner mitochondrial membrane to continue cardiolipin synthesis. Fourth, magnesium-dependent phosphatidate cytidylyltransferase catalyzes the conversion of PA into CDP-diacylglycerol. Fifth, CDP-diacylglycerol--glycerol-3-phosphate 3-phosphatidyltransferase synthesizes phosphatidylglycerophosphate (PGP). Sixth, phosphatidylglycerophosphatase and protein-tyrosine phosphatase dephosphorylates PGP to form phosphatidylglycerol (PG). Last, cardiolipin synthase catalyzes the synthesis of cardiolipin by transferring a phosphatidyl group from a second CDP-diacylglycerol to PG. It requires a divalent metal cation cofactor.

## References
PMID 3027100, PMID 3755721, PMID 3015943, PMID 1721057, PMID 16682971, PMID 16141072